AGORA2 Escherichia coli DEC9A: Others
Organism: Escherichia coli DEC9A
6 reactions and 8 genes.

- L-Carnitinyl-CoA <=> crotonobetainyl-CoA + H2O in the cytosol. Carnityl-CoA dehydratse (EC 4.2.1.149), encoded by WP_000004397.1 or BF03_RS24605.
- 2,3-Dihydroxybenzoate + ATP + H+ => (2,3-Dihydroxybenzoyl)adenylate + Diphosphate in the cytosol. 2,3-dihydroxybenzoate adenylate synthase (EC 2.7.7.58), encoded by BF03_RS21610.
- L-Arginyl-Protein + H2O + H+ <=> Ammonium + Protein L-citrulline in the cytosol. Protein arginine iminohydrolase, encoded by BF03_RS21950.
- NADP+ + Protein dithiol <=> H+ + NADPH + Protein disulfide in the cytosol. NADPH protein-disulfide oxidoreductase, encoded by BF03_RS01460.
- ATP + Dephospho-CoA + H+ <=> Adenine + 2-(5-triphosphoribosyl)-3-dephospho-CoA in the cytosol. triphosphoribosyl-dephospho-CoA synthase, encoded by WP_001295473.1 or BF03_RS10635.
- H2O + Peptide-L-methionine + Oxidized thioredoxin <=> Peptide-L-methionine (R)-S-oxide + Reduced thioredoxin in the cytosol. Peptide-methionine thioredoxin-disulfide S-oxidoreductase, encoded by BF03_RS0126245.

Genes: WP_000004397.1, BF03_RS24605, BF03_RS21610, BF03_RS21950, BF03_RS01460, WP_001295473.1, BF03_RS10635, BF03_RS0126245